phytyl diphosphate biosynthesis in Prevotella sp. P4-65 & P4-76 & P5-60 & P5-119 & P5-125 & CAG:592 (metagenomic species pangenome msp_0176)
Subsystem of Gut microbiome atlas model msp_0176, a genome-scale metabolic model of Prevotella sp. P4-65 & P4-76 & P5-60 & P5-119 & P5-125 & CAG:592 (metagenomic species pangenome msp_0176). It holds 3 reactions.
The model file names no subsystems; reactions are grouped by the subsystem or pathway that their identifiers have in BiGG, VMH, KEGG or MetaCyc, so a group may be only a fragment of its pathway.

1. dihydrogeranylgeranyl-diphosphate:NADP+ oxidoreductase, EC 1.3.1.-
   NADPH + H+ + Geranylgeranyl diphosphate => NADP + Dihydrogeranylgeranyl diphosphate  (cytosol)

2. tetrahydrogeranylgeranyl-diphosphate:NADP+ oxidoreductase, EC 1.3.1.-
   NADPH + H+ + Dihydrogeranylgeranyl diphosphate <=> NADP + Tetrahydrogeranylgeranyl diphosphate  (cytosol)

3. phytyl-diphosphate:NADP+ oxidoreductase, EC 1.3.1.-
   NADPH + H+ + Tetrahydrogeranylgeranyl diphosphate <=> NADP + Phytyl diphosphate  (cytosol)